One subsystem of iHeri (maureencarey/paradigm), a genome-scale metabolic model of an organism or community that the file does not name: 3 reactions.
The model file names no subsystems; reactions are grouped by the subsystem or pathway that their identifiers have in BiGG, VMH, KEGG or MetaCyc, so a group may be only a fragment of its pathway.

reaction | equation | compartment | EC | gene rule | PMID
Acetyl-CoA:glycine C-acetyltransferase | Acetyl-CoA + Glycine -> L-2-Amino-3-oxobutanoate + Coenzyme A + H+ | cytoplasm | 2.3.1.37, 2.3.1.29 | - | -
Glycolate dehydrogenase | Oxidized ferredoxin + Glycolate -> Reduced ferredoxin + Glyoxylate | cytoplasm | - | - | -
5 aminolevulinate synthase | Glycine + H+ + Succinyl-CoA -> 5-Amino-4-oxopentanoate + CO2 + Coenzyme A | cytoplasm | 2.3.1.37 | - | -

Subsystem: Glycine, serine and threonine metabolism